One subsystem of 342451.11 (emmamglass/PATHGENN), a genome-scale metabolic model of Staphylococcus saprophyticus subsp. saprophyticus ATCC 15305 = NCTC 7292: 8 reactions and 7 genes.
The model file names no subsystems; reactions are grouped by the subsystem or pathway that their identifiers have in BiGG, VMH, KEGG or MetaCyc, so a group may be only a fragment of its pathway.
Identifiers like pig:EGT29_02090 are KEGG genes, often of other species, which seem to stand in for this genome's matching genes.

- 2,6-Dichlorohydroquinone + H2O + O2 ⇌ Cl- + 2-Chloromaleylacetate + 2 H+ in the cytosol. 26DICHDIOX-RXN (EC 1.13.11.-), encoded by pig:EGT29_02090 or sch:Sphch_4024.
- H2O + Chloroacetic acid ⇌ H+ + Cl- + Glycolate in the cytosol. Chloroacetic acid halidohydrolase (EC 3.8.1.2, 3.8.1.3), encoded by jda:BW727_102047 or ssp:SSP0367.
- trans-4-Carboxymethylenebut-2-en-4-olide + H2O ⇌ Maleylacetate + H+ in the cytosol. 4-carboxymethylenebut-2-en-4-olide lactonohydrolase (EC 3.1.1.45), encoded by llu:AKJ09_01258.
- 4-Carboxymethylenebut-2-en-4-olide + H2O ⇌ H+ + Maleylacetate in the cytosol. 4-Carboxymethylenebut-2-en-4-olide lactonohydrolase (EC 3.1.1.45), encoded by llu:AKJ09_01258.
- 2,5-Dichloro-carboxymethylenebut-2-en-4-olide + H2O → 2,5-Dichloro-4-oxohex-2-enedioate + H+ in the cytosol. 4-carboxymethylenebut-2-en-4-olide lactonohydrolase (EC 3.1.1.45), encoded by llu:AKJ09_01258.
- 2,3,5-Trichlorodienelactone + H2O → 2,3,5-Trichloromaleylacetate + H+ in the cytosol. 2,3,5-trichlorodienelactone lactonohydrolase (EC 3.1.1.45), encoded by llu:AKJ09_01258.
- Protoanemonin + H2O ⇌ cis-Acetylacrylate + H+ in the cytosol. Protoanemonin lactonohydrolase (EC 3.1.1.45), encoded by llu:AKJ09_01258.
- 4-Chlorocatechol + O2 → 5-Chloro-2-hydroxymuconic semialdehyde + H+ in the cytosol. rxn03706 (EC 1.13.11.2), encoded by ssp:SSP0383 or ssp:SSP1577.

Subsystem: Chlorocyclohexane and chlorobenzene degradation